One subsystem of Model Exported from COBRA Toolbox (sybirg/S12_gem), a genome-scale metabolic model of an organism or community that the file does not name: 3 reactions and 9 genes.

1. 2,3-dihydroxy-3-methylvalerate hydro-lyase;(R)-2,3-dihydroxy-3-methylpentanoate dehydratase;dihydroxy-acid dehydratase
   (R)-2,3-dihydroxy-3-methylpentanoate -> (S)-3-methyl-2-oxopentanoate + H2O  (unknownCompartment1)
   Genes: RPPX_RS10865

2. (S)-2-aceto-2-hydroxybutanoate synthase;acetohydroxybutanoate synthase;pyruvate:2-oxobutanoate acetaldehydetransferase (decarboxylating)
   2-oxobutanoate + H+ + pyruvate -> (S)-2-aceto-2-hydroxybutanoate + CO2  (unknownCompartment1)
   Genes: RPPX_RS02000 or RPPX_RS13615 or RPPX_RS13620 or RPPX_RS14680 or RPPX_RS25295

3. propionyl-CoA synthetase;propanoate:CoA ligase (AMP-forming);propionate-CoA ligase
   ATP + CoA + propanoate -> AMP + diphosphate + propanoyl-CoA  (unknownCompartment1)
   Genes: RPPX_RS02325 or RPPX_RS13500 or RPPX_RS18960

Genes: RPPX_RS10865, RPPX_RS02000, RPPX_RS13615, RPPX_RS13620, RPPX_RS14680, RPPX_RS25295, RPPX_RS02325, RPPX_RS13500, RPPX_RS18960

Subsystem: L-isoleucine biosynthesis IV